# Biosynthesis of secondary metabolites - Pseudomonas aeruginosa c7447m (part 3 of 3)
KEGG pathway paec01110
Organism: Pseudomonas aeruginosa c7447m (Prokaryotes > Bacteria > other Gammaproteobacteria > Pseudomonas)
Projected from a reference pathway through KEGG orthologs, so not all of it need apply to this organism.

[Further reactions]
  Phosphatidate <=> CDP-diacylglycerol. CTP + Phosphatidate <=> Diphosphate + CDP-diacylglycerol (R01799, EC 2.7.7.41). Catalysed by phosphatidate cytidylyltransferase: M802_2605, M802_3772.
  CDP-diacylglycerol <=> Phosphatidylcholine. CDP-diacylglycerol + Choline <=> CMP + Phosphatidylcholine (R05794, EC 2.7.8.24). Catalysed by phosphatidylcholine synthase: M802_3981.
  Phosphatidate <=> 1-Acyl-sn-glycerol 3-phosphate. Phosphatidate + CoA <=> 1-Acyl-sn-glycerol 3-phosphate + Acyl-CoA (R02241, EC 2.3.1.51). Catalysed by 1-acyl-sn-glycerol-3-phosphate acyltransferase: M802_5.
  Phosphatidylcholine <=> 1,2-Diacyl-sn-glycerol. Phosphatidylcholine + H2O <=> 1,2-Diacyl-sn-glycerol + Choline phosphate (R01312, EC 3.1.4.3). Catalysed by phospholipase C: M802_3437, M802_867.
  1,2-Diacyl-sn-glycerol <=> Phosphatidate. ATP + 1,2-Diacyl-sn-glycerol <=> ADP + Phosphatidate (R02240, EC 2.7.1.107). Catalysed by diacylglycerol kinase (ATP): M802_3724.
  Phosphatidylethanolamine <=> 1,2-Diacyl-sn-glycerol. Phosphatidylethanolamine + H2O <=> 1,2-Diacyl-sn-glycerol + Ethanolamine phosphate (R02052, EC 3.1.4.3). Catalysed by phospholipase C: M802_3437, M802_867.
  ADP <=> ATP. ATP + NDP <=> ADP + Nucleoside triphosphate (R00331, EC 2.7.4.6). Catalysed by nucleoside-diphosphate kinase: ndk (M802_3930).
  L-Glutamate 5-semialdehyde <=> L-Glutamyl 5-phosphate. L-Glutamate 5-semialdehyde + Orthophosphate + NADP+ <=> L-Glutamyl 5-phosphate + NADPH + H+ (R03313, EC 1.2.1.41). Catalysed by glutamate-5-semialdehyde dehydrogenase: proA (M802_4134).
  N-Acetyl-L-glutamate 5-semialdehyde <=> N-Acetyl-L-glutamate 5-phosphate. N-Acetyl-L-glutamate 5-semialdehyde + Orthophosphate + NADP+ <=> N-Acetyl-L-glutamate 5-phosphate + NADPH + H+ (R03443, EC 1.2.1.38). Catalysed by N-acetyl-gamma-glutamyl-phosphate reductase: argC (M802_674).
  L-Ornithine <=> Putrescine. L-Ornithine <=> Putrescine + CO2 (R00670, EC 4.1.1.17). Catalysed by ornithine decarboxylase: M802_4663.
  S-Adenosylmethioninamine + Putrescine <=> Spermidine. S-Adenosylmethioninamine + Putrescine <=> 5'-Methylthioadenosine + Spermidine (R01920, EC 2.5.1.16). Catalysed by spermidine synthase: speE (M802_1731), speE (M802_4937).
  sn-Glycerol 3-phosphate <=> Glycerone phosphate. sn-Glycerol 3-phosphate + NAD+ <=> Glycerone phosphate + NADH + H+ (R00842, EC 1.1.1.94). Catalysed by glycerol-3-phosphate dehydrogenase (NAD(P)+): M802_1656.
  sn-Glycerol 3-phosphate <=> Glycerone phosphate. sn-Glycerol 3-phosphate + NADP+ <=> Glycerone phosphate + NADPH + H+ (R00844, EC 1.1.1.94). Catalysed by glycerol-3-phosphate dehydrogenase (NAD(P)+): M802_1656.
  sn-Glycerol 3-phosphate <=> Glycerone phosphate. sn-Glycerol 3-phosphate + FAD <=> Glycerone phosphate + FADH2 (R00848, EC 1.1.5.3). Catalysed by glycerol-3-phosphate dehydrogenase: M802_1528, M802_3128, M802_3705.
  sn-Glycerol 3-phosphate <=> 1-Acyl-sn-glycerol 3-phosphate. sn-Glycerol 3-phosphate + Acyl-CoA <=> 1-Acyl-sn-glycerol 3-phosphate + CoA (R00851, EC 2.3.1.15). Catalysed by glycerol-3-phosphate O-acyltransferase: plsB (M802_3794).
  sn-Glycerol 3-phosphate <=> 1-Acyl-sn-glycerol 3-phosphate. Acyl phosphate + sn-Glycerol 3-phosphate <=> 1-Acyl-sn-glycerol 3-phosphate + Orthophosphate (R12241, EC 2.3.1.275). Catalysed by acyl phosphate:glycerol-3-phosphate acyltransferase: plsY (M802_594).
  D-Ribulose 5-phosphate <=> D-Xylulose 5-phosphate (R01529, EC 5.1.3.1). Catalysed by ribulose-phosphate 3-epimerase: rpe (M802_620).
  2-Polyprenyl-6-methoxyphenol <=> 2-Polyprenyl-6-methoxy-1,4-benzoquinone. 2-Polyprenyl-6-methoxyphenol + Oxygen <=> 2-Polyprenyl-6-methoxy-1,4-benzoquinone + H2O (R08773, EC 1.14.13.-). Catalysed by 2-octaprenyl-6-methoxyphenol hydroxylase: ubiH.
  2-Polyprenyl-6-methoxy-1,4-benzoquinone <=> 2-Polyprenyl-3-methyl-6-methoxy-1,4-benzoquinone. 2-Polyprenyl-6-methoxy-1,4-benzoquinone + S-Adenosyl-L-methionine <=> 2-Polyprenyl-3-methyl-6-methoxy-1,4-benzoquinone + S-Adenosyl-L-homocysteine (R08774). Catalysed by demethylmenaquinone methyltransferase / 2-methoxy-6-polyprenyl-1,4-benzoquinol methylase: M802_5234.
  2-Polyprenyl-3-methyl-6-methoxy-1,4-benzoquinone <=> 2-Polyprenyl-3-methyl-5-hydroxy-6-methoxy-1,4-benzoquinone. 2-Polyprenyl-3-methyl-6-methoxy-1,4-benzoquinone + Reduced acceptor + Oxygen <=> 2-Polyprenyl-3-methyl-5-hydroxy-6-methoxy-1,4-benzoquinone + Acceptor + H2O (R08775, EC 1.14.13.-). Catalysed by 3-demethoxyubiquinol 3-hydroxylase: coq7.
  D-Fructose 1,6-bisphosphate <=> Glycerone phosphate + D-Glyceraldehyde 3-phosphate (R01068, EC 4.1.2.13). Catalysed by fructose-bisphosphate aldolase, class II: fba (M802_567).
  D-Glyceraldehyde 3-phosphate <=> Glycerone phosphate (R01015, EC 5.3.1.1). Catalysed by triosephosphate isomerase (TIM): tpiA (M802_4911).
  D-Glyceraldehyde 3-phosphate <=> 3-Phospho-D-glyceroyl phosphate. D-Glyceraldehyde 3-phosphate + Orthophosphate + NAD+ <=> 3-Phospho-D-glyceroyl phosphate + NADH + H+ (R01061, EC 1.2.1.12). Catalysed by glyceraldehyde 3-phosphate dehydrogenase (phosphorylating): gap (M802_3104), gap (M802_3304).
  D-Glyceraldehyde 3-phosphate + D-Fructose 6-phosphate <=> D-Erythrose 4-phosphate + D-Xylulose 5-phosphate. D-Fructose 6-phosphate + D-Glyceraldehyde 3-phosphate <=> D-Erythrose 4-phosphate + D-Xylulose 5-phosphate (R01067, EC 2.2.1.1). Catalysed by transketolase: tkt (M802_560).
  D-Glyceraldehyde 3-phosphate + Sedoheptulose 7-phosphate <=> D-Xylulose 5-phosphate + D-Ribose 5-phosphate. Sedoheptulose 7-phosphate + D-Glyceraldehyde 3-phosphate <=> D-Ribose 5-phosphate + D-Xylulose 5-phosphate (R01641, EC 2.2.1.1). Catalysed by transketolase: tkt.
  D-Ribose 5-phosphate <=> 5-Phospho-alpha-D-ribose 1-diphosphate. ATP + D-Ribose 5-phosphate <=> AMP + 5-Phospho-alpha-D-ribose 1-diphosphate (R01049, EC 2.7.6.1). Catalysed by ribose-phosphate pyrophosphokinase: prs (M802_4824).
  D-Ribose 5-phosphate <=> D-Ribulose 5-phosphate (R01056, EC 5.3.1.6). Catalysed by ribose 5-phosphate isomerase A: rpiA (M802_337).
  D-Glyceraldehyde 3-phosphate + Sedoheptulose 7-phosphate <=> D-Erythrose 4-phosphate + D-Fructose 6-phosphate. Sedoheptulose 7-phosphate + D-Glyceraldehyde 3-phosphate <=> D-Erythrose 4-phosphate + D-Fructose 6-phosphate (R08575, EC 2.2.1.2). Catalysed by transaldolase: tal (M802_2893).
  D-Fructose 6-phosphate <=> D-Fructose 1,6-bisphosphate. D-Fructose 1,6-bisphosphate + H2O <=> D-Fructose 6-phosphate + Orthophosphate (R00762, EC 3.1.3.11). Catalysed by fructose-1,6-bisphosphatase I: M802_5281.
  L-2-Aminoadipate <=> 2-Oxoadipate. L-2-Aminoadipate + 2-Oxoglutarate <=> 2-Oxoadipate + L-Glutamate (R01939, EC 2.6.1.39). Catalysed by 2-aminoadipate transaminase: lysN.
  2-Oxoadipate <=> Glutaryl-CoA. 2-Oxoadipate + CoA + NAD+ <=> Glutaryl-CoA + CO2 + NADH + H+ (R01933, EC 1.2.1.-). Catalysed by dihydrolipoyl dehydrogenase: lpdA; 2-oxoglutarate dehydrogenase E2 component (dihydrolipoamide succinyltransferase): sucB.
  Glutaryl-CoA <=> Crotonoyl-CoA. Glutaryl-CoA + Electron-transferring flavoprotein <=> Crotonoyl-CoA + Reduced electron-transferring flavoprotein + CO2 (R02488, EC 1.3.8.6). Catalysed by glutaryl-CoA dehydrogenase: M802_456.
  Indole <=> L-Tryptophan. L-Serine + Indole <=> L-Tryptophan + H2O (R00674, EC 4.2.1.20). Catalysed by tryptophan synthase alpha chain: trpA; tryptophan synthase beta chain: trpB.
  S-Adenosyl-L-methionine <=> S-Adenosylmethioninamine. S-Adenosyl-L-methionine + H+ <=> S-Adenosylmethioninamine + CO2 (R00178, EC 4.1.1.50). Catalysed by S-adenosylmethionine decarboxylase: speD (M802_4936), speD (M802_666).
  (2-Aminobenzoyl)acetate <=> 2-Hydroxylaminobenzoylacetate (R13729). Catalysed by 2-aminobenzoylacetate monooxygenase: M802_4320.
  Urea <=> Urea-1-carboxylate. ATP + Urea + HCO3- <=> ADP + Orthophosphate + Urea-1-carboxylate (R00774, EC 6.3.4.6). Catalysed by urea/guanidine carboxylase: M802_506.
  L-Arginine <=> L-Citrulline. L-Arginine + H2O <=> L-Citrulline + Ammonia (R00552, EC 3.5.3.6). Catalysed by arginine deiminase: arcA (M802_5346).
  L-Arginine <=> Agmatine. L-Arginine <=> Agmatine + CO2 (R00566, EC 4.1.1.19). Catalysed by arginine decarboxylase: M802_1871; arginine decarboxylase: speA (M802_5006).
  Agmatine <=> N-Carbamoylputrescine. Agmatine + H2O <=> N-Carbamoylputrescine + Ammonia (R01416, EC 3.5.3.12). Catalysed by agmatine deiminase: aguA (M802_297).
  Prephenate <=> 3-(4-Hydroxyphenyl)pyruvate. Prephenate + NAD+ <=> 3-(4-Hydroxyphenyl)pyruvate + CO2 + NADH + H+ (R01728, EC 1.3.1.12). Catalysed by cyclohexadieny/prephenate dehydrogenase / 3-phosphoshikimate 1-carboxyvinyltransferase: aroA.
  Isocitrate <=> Oxalosuccinate. Isocitrate + NADP+ <=> Oxalosuccinate + NADPH + H+ (R01899, EC 1.1.1.42). Catalysed by isocitrate dehydrogenase: icd (M802_2700), M802_2701.
  Oxalosuccinate <=> 2-Oxoglutarate. Oxalosuccinate <=> 2-Oxoglutarate + CO2 (R00268, EC 1.1.1.42). Catalysed by isocitrate dehydrogenase: icd, M802_2701.
  (S)-Malate <=> Oxaloacetate. (S)-Malate + Quinone <=> Oxaloacetate + Hydroquinone (R00361, EC 1.1.5.4). Catalysed by malate dehydrogenase (quinone): mqo (M802_3574), mqo (M802_4793).
  (S)-Malate <=> Fumarate. (S)-Malate <=> Fumarate + H2O (R01082, EC 4.2.1.2). Catalysed by fumarate hydratase, class I: M802_4473; fumarate hydratase, class II: M802_4614, fumC (M802_877).
  D-Glucose 1-phosphate <=> alpha-D-Glucose 6-phosphate (R00959, EC 5.4.2.2). Catalysed by phosphomannomutase / phosphoglucomutase: algC.
  alpha-D-Glucose 6-phosphate <=> beta-D-Glucose 6-phosphate (R02739, EC 5.1.3.15, 5.3.1.9). Catalysed by glucose-6-phosphate 1-epimerase: M802_5606; glucose-6-phosphate isomerase: M802_4894.
  beta-D-Glucose 6-phosphate <=> D-Glucono-1,5-lactone 6-phosphate. beta-D-Glucose 6-phosphate + NADP+ <=> D-Glucono-1,5-lactone 6-phosphate + NADPH + H+ (R02736, EC 1.1.1.363, 1.1.1.49). Catalysed by glucose-6-phosphate 1-dehydrogenase: zwf (M802_3292), zwf (M802_5624).
  D-Glucono-1,5-lactone 6-phosphate <=> 6-Phospho-D-gluconate. D-Glucono-1,5-lactone 6-phosphate + H2O <=> 6-Phospho-D-gluconate (R02035, EC 3.1.1.31). Catalysed by 6-phosphogluconolactonase: pgl (M802_3291); 6-phosphogluconolactonase: M802_4334.
  beta-D-Glucose 6-phosphate <=> D-Glucono-1,5-lactone 6-phosphate. beta-D-Glucose 6-phosphate + NAD+ <=> D-Glucono-1,5-lactone 6-phosphate + NADH + H+ (R10907, EC 1.1.1.363). Catalysed by glucose-6-phosphate 1-dehydrogenase: zwf.
  alpha-D-Glucose 6-phosphate <=> beta-D-Fructose 6-phosphate (R02740, EC 5.3.1.9). Catalysed by glucose-6-phosphate isomerase: M802_4894.
  alpha-D-Glucose 6-phosphate <=> D-Fructose 6-phosphate (R13199, EC 5.3.1.9). Catalysed by glucose-6-phosphate isomerase: M802_4894.
  D-Glucose 1-phosphate <=> D-Glucose 6-phosphate (R08639, EC 5.4.2.2). Catalysed by phosphomannomutase / phosphoglucomutase: algC.
  D-Glucose 6-phosphate <=> D-Glucose. ATP + D-Glucose <=> ADP + D-Glucose 6-phosphate (R00299, EC 2.7.1.2). Catalysed by glucokinase: glk (M802_3302).
  D-Gluconic acid <=> 6-Phospho-D-gluconate. ATP + D-Gluconic acid <=> ADP + 6-Phospho-D-gluconate (R01737, EC 2.7.1.12). Catalysed by gluconokinase: M802_2391.
  D-Glucose <=> D-Glucono-1,5-lactone. D-Glucose + Ubiquinone <=> D-Glucono-1,5-lactone + Ubiquinol (R06620, EC 1.1.5.2). Catalysed by quinoprotein glucose dehydrogenase: M802_2360.
  D-Glucose 6-phosphate <=> D-Fructose 6-phosphate (R00771, EC 5.3.1.9). Catalysed by glucose-6-phosphate isomerase: M802_4894.
  1D-myo-Inositol 3-phosphate <=> myo-Inositol. 1D-myo-Inositol 3-phosphate + H2O <=> myo-Inositol + Orthophosphate (R01187, EC 3.1.3.25). Catalysed by myo-inositol-1(or 4)-monophosphatase: M802_3941.
  Starch <=> D-Glucose 1-phosphate. Starch + Orthophosphate <=> Amylose + D-Glucose 1-phosphate (R02111, EC 2.4.1.1). Catalysed by glycogen phosphorylase: glgP (M802_2209); 4-alpha-glucanotransferase: malQ (M802_2230).
  Starch <=> Maltose + Dextrin. Starch <=> Dextrin + Maltose (R02112, EC 3.2.1.1). Catalysed by maltose alpha-D-glucosyltransferase / alpha-amylase: treS (M802_2219).
  Maltodextrin <=> Maltose. Maltodextrin + H2O <=> Maltose (R11262, EC 3.2.1.1). Catalysed by maltose alpha-D-glucosyltransferase / alpha-amylase: treS.
  alpha,alpha-Trehalose <=> D-Glucose. alpha,alpha-Trehalose + H2O <=> 2 D-Glucose (R00010, EC 3.2.1.28). Catalysed by alpha,alpha-trehalase: M802_2485.
  L-Homoserine <=> O-Succinyl-L-homoserine. Succinyl-CoA + L-Homoserine <=> CoA + O-Succinyl-L-homoserine (R01777, EC 2.3.1.46). Catalysed by homoserine O-acetyltransferase/O-succinyltransferase: metX (M802_399).
  Succinate <=> Succinyl-CoA. ATP + Succinate + CoA <=> ADP + Orthophosphate + Succinyl-CoA (R00405, EC 6.2.1.5). Catalysed by succinyl-CoA synthetase alpha subunit: sucD (M802_1631); succinyl-CoA synthetase beta subunit: sucC (M802_1630).
  Succinate <=> Fumarate. Quinone + Succinate <=> Hydroquinone + Fumarate (R02164, EC 1.3.5.1). Catalysed by succinate dehydrogenase flavoprotein subunit: sdhA (M802_1625); succinate dehydrogenase iron-sulfur subunit: M802_1626; succinate dehydrogenase cytochrome b subunit: sdhC (M802_1623); succinate dehydrogenase membrane anchor subunit: sdhD (M802_1624).
  Succinate <=> Succinyl-CoA. Succinyl-CoA + Acetate <=> Acetyl-CoA + Succinate (R10343, EC 2.8.3.18). Catalysed by succinyl-CoA:acetate CoA-transferase: M802_5631.
  L-Threonine <=> Glycine. L-Threonine <=> Glycine + Acetaldehyde (R00751, EC 4.1.2.48). Catalysed by threonine aldolase: ltaE (M802_5597), M802_926.
  L-Threonine <=> 2-Oxobutanoate. L-Threonine <=> 2-Oxobutanoate + Ammonia (R00996, EC 4.3.1.19). Catalysed by threonine dehydratase: ilvA, M802_874.
  beta-Citronellol <=> (R)-(+)-Citronellal. beta-Citronellol + NAD+ <=> (R)-(+)-Citronellal + NADH + H+ (R10125, EC 1.1.1.-). Catalysed by citronellol/citronellal dehydrogenase: M802_2987; citronellol/citronellal dehydrogenase: M802_2992.
  Penicillin <=> 6-Aminopenicillanate. Penicillin + H2O <=> Carboxylate + 6-Aminopenicillanate (R02170, EC 3.5.1.11). Catalysed by penicillin G amidase: M802_1951, M802_310.
  Fe-coproporphyrin III <=> Coproporphyrin III. Fe-coproporphyrin III + 2 H+ <=> Coproporphyrin III + Fe2+ (R11329, EC 4.99.1.9). Catalysed by protoporphyrin/coproporphyrin ferrochelatase: hemH.
  Aminofructose 6-phosphate <=> Iminoerythrose 4-phosphate. Aminofructose 6-phosphate + D-Ribose 5-phosphate <=> Iminoerythrose 4-phosphate + Sedoheptulose 7-phosphate (R06590, EC 2.2.1.1). Catalysed by transketolase: tkt.
  AMP <=> ADP. ATP + AMP <=> 2 ADP (R00127, EC 2.7.4.3). Catalysed by adenylate kinase: adk (M802_3807).
  IMP <=> 1-(5'-Phosphoribosyl)-5-formamido-4-imidazolecarboxamide. IMP + H2O <=> 1-(5'-Phosphoribosyl)-5-formamido-4-imidazolecarboxamide (R01127, EC 3.5.4.10). Catalysed by phosphoribosylaminoimidazolecarboxamide formyltransferase / IMP cyclohydrolase: purH (M802_5022).
  IMP <=> Xanthosine 5'-phosphate. IMP + NAD+ + H2O <=> Xanthosine 5'-phosphate + NADH + H+ (R01130, EC 1.1.1.205). Catalysed by IMP dehydrogenase: guaB (M802_3892).
  Xanthosine 5'-phosphate <=> Xanthine. Xanthosine 5'-phosphate + Diphosphate <=> Xanthine + 5-Phospho-alpha-D-ribose 1-diphosphate (R02142, EC 2.4.2.22, 2.4.2.8). Catalysed by hypoxanthine phosphoribosyltransferase: M802_4798; xanthine phosphoribosyltransferase: xpt (M802_5476).
  Xanthosine 5'-phosphate <=> Xanthosine. Xanthosine 5'-phosphate + H2O <=> Xanthosine + Orthophosphate (R02719, EC 3.1.3.5). Catalysed by 5'/3'-nucleotidase: surE (M802_3746).
  Xanthosine <=> Xanthine. Xanthosine + Orthophosphate <=> Xanthine + alpha-D-Ribose 1-phosphate (R02297, EC 2.4.2.1). Catalysed by purine/pyrimidine-nucleoside phosphorylase: M802_1615.
  L-Asparagine <=> L-Aspartate. L-Asparagine + H2O <=> L-Aspartate + Ammonia (R00485, EC 3.5.1.1, 3.5.1.38). Catalysed by L-asparaginase: M802_2323; glutamin-(asparagin-)ase: ansB.
  Sulfate <=> Adenylyl sulfate. ATP + Sulfate <=> Diphosphate + Adenylyl sulfate (R00529, EC 2.7.7.4). Catalysed by bifunctional enzyme CysN/CysC: cysN_C (M802_4585); sulfate adenylyltransferase subunit 2: cysD (M802_4586).
  L-Asparagine <=> L-Aspartate. ATP + L-Aspartate + L-Glutamine + H2O <=> AMP + Diphosphate + L-Asparagine + L-Glutamate (R00578, EC 6.3.5.4). Catalysed by asparagine synthase (glutamine-hydrolysing): asnB (M802_2146), asnB (M802_3581), asnB (M802_55).
  N-Acetylornithine <=> L-Ornithine. N-Acetylornithine + H2O <=> Acetate + L-Ornithine (R00669, EC 3.5.1.16). Catalysed by acetylornithine deacetylase: argE (M802_5381), argE (M802_5572).
  Ethanol <=> Acetaldehyde. Ethanol + NADP+ <=> Acetaldehyde + NADPH + H+ (R00746, EC 1.1.1.2). Catalysed by alcohol dehydrogenase (NADP+): M802_2345.
  Ethanol <=> Acetaldehyde. Ethanol + NAD+ <=> Acetaldehyde + NADH + H+ (R00754, EC 1.1.1.1). Catalysed by S-(hydroxymethyl)glutathione dehydrogenase / alcohol dehydrogenase: M802_3750; alcohol dehydrogenase, propanol-preferring: M802_5611; alcohol / (R,R)-butanediol / aldehyde dehydrogenase: M802_2182.
  5-Phosphoribosylamine <=> 5-Phospho-alpha-D-ribose 1-diphosphate. 5-Phosphoribosylamine + Diphosphate + L-Glutamate <=> L-Glutamine + 5-Phospho-alpha-D-ribose 1-diphosphate + H2O (R01072, EC 2.4.2.14). Catalysed by amidophosphoribosyltransferase: purF (M802_3215).
  L-Leucine <=> 4-Methyl-2-oxopentanoate. L-Leucine + H2O + NAD+ <=> 4-Methyl-2-oxopentanoate + Ammonia + NADH + H+ (R01088, EC 1.4.1.9). Catalysed by leucine dehydrogenase: M802_3539.
  L-Leucine <=> 4-Methyl-2-oxopentanoate. L-Leucine + 2-Oxoglutarate <=> 4-Methyl-2-oxopentanoate + L-Glutamate (R01090, EC 2.6.1.42). Catalysed by branched-chain amino acid aminotransferase: ilvE.
  Butanoyl-CoA <=> Crotonoyl-CoA. Butanoyl-CoA + NAD+ <=> Crotonoyl-CoA + NADH + H+ (R01171, EC 1.3.1.44). Catalysed by enoyl-[acyl-carrier protein] reductase / trans-2-enoyl-CoA reductase (NAD+): M802_3052.
  Butanoyl-CoA <=> Crotonoyl-CoA. Butanoyl-CoA + FAD <=> FADH2 + Crotonoyl-CoA (R01175, EC 1.3.8.1, 1.3.8.7). Catalysed by butyryl-CoA dehydrogenase: M802_2622; acyl-CoA dehydrogenase: M802_1574, M802_2620, M802_5149, M802_5165, M802_903.
  beta-D-Glucose <=> beta-D-Glucose 6-phosphate. ATP + beta-D-Glucose <=> ADP + beta-D-Glucose 6-phosphate (R01600, EC 2.7.1.2). Catalysed by glucokinase: glk.
  Apo-[acyl-carrier protein] <=> Acyl-carrier protein. CoA + Apo-[acyl-carrier protein] <=> Adenosine 3',5'-bisphosphate + Acyl-carrier protein (R01625, EC 2.7.8.7). Catalysed by enterobactin synthetase component D / holo-[acyl-carrier protein] synthase: M802_1199.
  alpha-D-Glucose <=> alpha-D-Glucose 6-phosphate. ATP + alpha-D-Glucose <=> ADP + alpha-D-Glucose 6-phosphate (R01786, EC 2.7.1.2). Catalysed by glucokinase: glk.
  (S)-3-Hydroxybutanoyl-CoA <=> Acetoacetyl-CoA. (S)-3-Hydroxybutanoyl-CoA + NAD+ <=> Acetoacetyl-CoA + NADH + H+ (R01975, EC 1.1.1.35). Catalysed by 3-hydroxyacyl-CoA dehydrogenase / enoyl-CoA hydratase / 3-hydroxybutyryl-CoA epimerase: M802_1782; 3-hydroxyacyl-CoA dehydrogenase / enoyl-CoA hydratase / 3-hydroxybutyryl-CoA epimerase / enoyl-CoA isomerase: fadB (M802_3117).
  N-Acetylornithine <=> N-Acetyl-L-glutamate 5-semialdehyde. N-Acetylornithine + 2-Oxoglutarate <=> N-Acetyl-L-glutamate 5-semialdehyde + L-Glutamate (R02283, EC 2.6.1.11). Catalysed by acetylornithine/N-succinyldiaminopimelate aminotransferase: M802_542.
  Prunasin <=> Mandelonitrile. Prunasin + H2O <=> Mandelonitrile + D-Glucose (R02558, EC 3.2.1.21). Catalysed by beta-glucosidase: bglX.
  (R,R)-Butane-2,3-diol <=> (R)-Acetoin. (R,R)-Butane-2,3-diol + NAD+ <=> (R)-Acetoin + NADH + H+ (R02946, EC 1.1.1.4). Catalysed by (R,R)-butanediol dehydrogenase / meso-butanediol dehydrogenase / diacetyl reductase: M802_4225, M802_4283; meso-butanediol dehydrogenase / (S,S)-butanediol dehydrogenase / diacetyl reductase: M802_4278; alcohol / (R,R)-butanediol / aldehyde dehydrogenase: M802_2182.
  Prunasin <=> Amygdalin. Prunasin + D-Glucose <=> Amygdalin + H2O (R02985, EC 3.2.1.21). Catalysed by beta-glucosidase: bglX.
  (S)-3-Hydroxybutanoyl-CoA <=> Crotonoyl-CoA. (S)-3-Hydroxybutanoyl-CoA <=> Crotonoyl-CoA + H2O (R03026, EC 4.2.1.17). Catalysed by enoyl-CoA hydratase: M802_1671, M802_3712; 3-hydroxyacyl-CoA dehydrogenase / enoyl-CoA hydratase / 3-hydroxybutyryl-CoA epimerase: M802_1782; 3-hydroxyacyl-CoA dehydrogenase / enoyl-CoA hydratase / 3-hydroxybutyryl-CoA epimerase / enoyl-CoA isomerase: fadB.
  (S)-2-Methylbutanoyl-CoA <=> 2-Methylbut-2-enoyl-CoA. (S)-2-Methylbutanoyl-CoA + Acceptor <=> 2-Methylbut-2-enoyl-CoA + Reduced acceptor (R03172, EC 1.3.8.1, 1.3.8.7). Catalysed by butyryl-CoA dehydrogenase: M802_2622; acyl-CoA dehydrogenase: M802_1574, M802_2620, M802_5149, M802_5165, M802_903.
  Links (S)-2-Methylbutanoyl-CoA and CoA. (S)-2-Methylbutanoyl-CoA + Enzyme N6-(dihydrolipoyl)lysine <=> CoA + [Dihydrolipoyllysine-residue (2-methylpropanoyl)transferase] S-(2-methylbutanoyl)dihydrolipoyllysine (R03174, EC 2.3.1.168). Catalysed by 2-oxoisovalerate dehydrogenase E2 component (dihydrolipoyl transacylase): bkdB (M802_2319), M802_3536.
  (S,S)-Butane-2,3-diol <=> (S)-Acetoin. (S,S)-Butane-2,3-diol + NAD+ <=> (S)-Acetoin + NADH + H+ (R03707, EC 1.1.1.76). Catalysed by meso-butanediol dehydrogenase / (S,S)-butanediol dehydrogenase / diacetyl reductase: M802_4278.
  5-Phosphoribosylamine <=> 5'-Phosphoribosylglycinamide. ATP + 5-Phosphoribosylamine + Glycine <=> ADP + Orthophosphate + 5'-Phosphoribosylglycinamide (R04144, EC 6.3.4.13). Catalysed by phosphoribosylamine---glycine ligase: purD (M802_5023).
  5'-Phosphoribosylglycinamide <=> 5'-Phosphoribosyl-N-formylglycinamide. 10-Formyltetrahydrofolate + 5'-Phosphoribosylglycinamide <=> Tetrahydrofolate + 5'-Phosphoribosyl-N-formylglycinamide (R04325, EC 2.1.2.2). Catalysed by phosphoribosylglycinamide formyltransferase 1: purN (M802_973).
  5'-Phosphoribosyl-N-formylglycinamide <=> 2-(Formamido)-N1-(5'-phosphoribosyl)acetamidine. ATP + 5'-Phosphoribosyl-N-formylglycinamide + L-Glutamine + H2O <=> ADP + Orthophosphate + 2-(Formamido)-N1-(5'-phosphoribosyl)acetamidine + L-Glutamate (R04463, EC 6.3.5.3). Catalysed by phosphoribosylformylglycinamidine synthase: purL (M802_3885).
  2-(Formamido)-N1-(5'-phosphoribosyl)acetamidine <=> Aminoimidazole ribotide. ATP + 2-(Formamido)-N1-(5'-phosphoribosyl)acetamidine <=> ADP + Orthophosphate + Aminoimidazole ribotide (R04208, EC 6.3.3.1). Catalysed by phosphoribosylformylglycinamidine cyclo-ligase: purM (M802_974).
  Aminoimidazole ribotide <=> 5-Carboxyamino-1-(5-phospho-D-ribosyl)imidazole. ATP + Aminoimidazole ribotide + HCO3- <=> ADP + Orthophosphate + 5-Carboxyamino-1-(5-phospho-D-ribosyl)imidazole (R07404, EC 6.3.4.18). Catalysed by 5-(carboxyamino)imidazole ribonucleotide synthase: purK (M802_5609).
  5-Carboxyamino-1-(5-phospho-D-ribosyl)imidazole <=> 1-(5-Phospho-D-ribosyl)-5-amino-4-imidazolecarboxylate (R07405, EC 5.4.99.18). Catalysed by 5-(carboxyamino)imidazole ribonucleotide mutase: purE (M802_5610).
  1-(5-Phospho-D-ribosyl)-5-amino-4-imidazolecarboxylate <=> 1-(5'-Phosphoribosyl)-5-amino-4-(N-succinocarboxamide)-imidazole. ATP + 1-(5-Phospho-D-ribosyl)-5-amino-4-imidazolecarboxylate + L-Aspartate <=> ADP + Orthophosphate + 1-(5'-Phosphoribosyl)-5-amino-4-(N-succinocarboxamide)-imidazole (R04591, EC 6.3.2.6). Catalysed by phosphoribosylaminoimidazole-succinocarboxamide synthase: purC (M802_1043).
  1-(5'-Phosphoribosyl)-5-amino-4-(N-succinocarboxamide)-imidazole <=> 1-(5'-Phosphoribosyl)-5-amino-4-imidazolecarboxamide. 1-(5'-Phosphoribosyl)-5-amino-4-(N-succinocarboxamide)-imidazole <=> Fumarate + 1-(5'-Phosphoribosyl)-5-amino-4-imidazolecarboxamide (R04559, EC 4.3.2.2). Catalysed by adenylosuccinate lyase: purB (M802_2706), M802_3636, purB (M802_3637).
  1-(5'-Phosphoribosyl)-5-amino-4-imidazolecarboxamide <=> 1-(5'-Phosphoribosyl)-5-formamido-4-imidazolecarboxamide. 10-Formyltetrahydrofolate + 1-(5'-Phosphoribosyl)-5-amino-4-imidazolecarboxamide <=> Tetrahydrofolate + 1-(5'-Phosphoribosyl)-5-formamido-4-imidazolecarboxamide (R04560, EC 2.1.2.3). Catalysed by phosphoribosylaminoimidazolecarboxamide formyltransferase / IMP cyclohydrolase: purH.
  5'-Phosphoribosylglycinamide <=> 5'-Phosphoribosyl-N-formylglycinamide. Formate + ATP + 5'-Phosphoribosylglycinamide <=> ADP + Orthophosphate + 5'-Phosphoribosyl-N-formylglycinamide (R06974, EC 6.3.1.21). Catalysed by phosphoribosylglycinamide formyltransferase 2: purT (M802_3872).
  (2S,3S)-3-Hydroxy-2-methylbutanoyl-CoA <=> 2-Methylacetoacetyl-CoA. (2S,3S)-3-Hydroxy-2-methylbutanoyl-CoA + NAD+ <=> 2-Methylacetoacetyl-CoA + NADH + H+ (R04203, EC 1.1.1.35). Catalysed by 3-hydroxyacyl-CoA dehydrogenase / enoyl-CoA hydratase / 3-hydroxybutyryl-CoA epimerase: M802_1782; 3-hydroxyacyl-CoA dehydrogenase / enoyl-CoA hydratase / 3-hydroxybutyryl-CoA epimerase / enoyl-CoA isomerase: fadB.
  (2S,3S)-3-Hydroxy-2-methylbutanoyl-CoA <=> 2-Methylbut-2-enoyl-CoA. (2S,3S)-3-Hydroxy-2-methylbutanoyl-CoA <=> 2-Methylbut-2-enoyl-CoA + H2O (R04204, EC 4.2.1.17). Catalysed by enoyl-CoA hydratase: M802_1671, M802_3712; 3-hydroxyacyl-CoA dehydrogenase / enoyl-CoA hydratase / 3-hydroxybutyryl-CoA epimerase: M802_1782; 3-hydroxyacyl-CoA dehydrogenase / enoyl-CoA hydratase / 3-hydroxybutyryl-CoA epimerase / enoyl-CoA isomerase: fadB.
  2-Octaprenyl-6-methoxy-1,4-benzoquinone <=> 2-Octaprenyl-3-methyl-6-methoxy-1,4-benzoquinone. 2-Octaprenyl-6-methoxy-1,4-benzoquinone + S-Adenosyl-L-methionine <=> 2-Octaprenyl-3-methyl-6-methoxy-1,4-benzoquinone + S-Adenosyl-L-homocysteine (R04990). Catalysed by demethylmenaquinone methyltransferase / 2-methoxy-6-polyprenyl-1,4-benzoquinol methylase: M802_5234.
  Ethanol <=> Acetaldehyde. Ethanol + 2 Ferricytochrome c <=> 2 Ferrocytochrome c + Acetaldehyde + 2 H+ (R05198, EC 1.1.2.8). Catalysed by alcohol dehydrogenase (cytochrome c): exaA (M802_2043).
  2-Octaprenyl-3-methyl-5-hydroxy-6-methoxy-1,4-benzoquinone <=> Ubiquinone-8. 2-Octaprenyl-3-methyl-5-hydroxy-6-methoxy-1,4-benzoquinone + S-Adenosyl-L-methionine <=> Ubiquinone-8 + S-Adenosyl-L-homocysteine (R05614, EC 2.1.1.64). Catalysed by 2-polyprenyl-6-hydroxyphenyl methylase / 3-demethylubiquinone-9 3-methyltransferase: ubiG.
  Ethanol <=> Acetaldehyde. Ethanol + Ubiquinone <=> Acetaldehyde + Ubiquinol (R09479, EC 1.1.5.5). Catalysed by alcohol dehydrogenase (quinone), cytochrome c subunit: M802_2336.
  meso-2,3-Butanediol <=> (S)-Acetoin. meso-2,3-Butanediol + NAD+ <=> (S)-Acetoin + NADH + H+ (R10504, EC 1.1.1.-). Catalysed by (R,R)-butanediol dehydrogenase / meso-butanediol dehydrogenase / diacetyl reductase: M802_4225, M802_4283.
  meso-2,3-Butanediol <=> (R)-Acetoin. meso-2,3-Butanediol + NAD+ <=> (R)-Acetoin + NADH + H+ (R10505, EC 1.1.1.-). Catalysed by meso-butanediol dehydrogenase / (S,S)-butanediol dehydrogenase / diacetyl reductase: M802_4278.
  Dihydro-heme d1 <=> Heme d1. Dihydro-heme d1 + Acceptor <=> Heme d1 + Reduced acceptor (R12698). Catalysed by dihydro-heme d1 dehydrogenase: M802_520.
  UDP-glucose <=> D-Glucose 1-phosphate. UTP + D-Glucose 1-phosphate <=> Diphosphate + UDP-glucose (R00289, EC 2.7.7.9). Catalysed by UTP--glucose-1-phosphate uridylyltransferase: galU (M802_2085).
  D-Fructose <=> D-Fructose 6-phosphate. ATP + D-Fructose <=> ADP + D-Fructose 6-phosphate (R00760, EC 2.7.1.4). Catalysed by fructokinase: M802_2415.
  (S)-3-Methyl-2-oxopentanoic acid + Enzyme N6-(lipoyl)lysine <=> [Dihydrolipoyllysine-residue (2-methylpropanoyl)transferase] S-(2-methylbutanoyl)dihydrolipoyllysine + CO2 (R04225, EC 1.2.4.4). Catalysed by 2-oxoisovalerate dehydrogenase E1 component subunit alpha: bkdA1 (M802_2317), pdhA (M802_3538); 2-oxoisovalerate dehydrogenase E1 component subunit beta: bkdA2 (M802_2318), M802_3537.
  Enzyme N6-(dihydrolipoyl)lysine + NAD+ <=> Enzyme N6-(lipoyl)lysine + NADH + H+ (R07618, EC 1.8.1.4). Catalysed by dihydrolipoyl dehydrogenase: lpdA.
  (2E)-3-(4-Hydroxyphenyl)-2-isocyanoprop-2-enoate <=> Paerucumarin (R12884). Catalysed by paerucumarin biosynthesis protein PvcC: M802_2326; paerucumarin biosynthesis protein PvcD: cc4 (M802_2327).

[Other genes on the map]
  M802_602: rhodanese-like domain protein [K02439; EC 2.8.1.1]
  plsX (M802_3071): fatty acid/phospholipid synthesis protein PlsX [K03621; EC 2.3.1.274]
  M802_2456: pyridine nucleotide-disulfide oxidoreductase family protein [K10531; EC 1.14.13.195, 1.14.13.196]
  aguB (M802_298): N-carbamoylputrescine amidase [K12251; EC 3.5.1.53]
  pvcB (M802_2325): paerucumarin biosynthesis protein PvcB [K22874; EC 1.14.20.9, 1.14.20.10]
  M802_2324: pyoverdine/dityrosine biosynthesis family protein [K22952; EC 4.1.99.24]
  M802_4038: hypothetical protein [K24843]

[Modules complete in this genome]
  Valine/isoleucine biosynthesis, pyruvate => valine / 2-oxobutanoate => isoleucine (M00019)
  Cysteine biosynthesis, serine => cysteine (M00021)
  Shikimate pathway, phosphoenolpyruvate + erythrose-4P => chorismate (M00022)
  Tryptophan biosynthesis, chorismate => tryptophan (M00023)
  Phenylalanine biosynthesis, chorismate => phenylpyruvate => phenylalanine (M00024)
  Riboflavin biosynthesis, plants and bacteria, GTP => riboflavin/FMN/FAD (M00125)
  Histidine biosynthesis, PRPP => histidine (M00026)
  Tyrosine biosynthesis, chorismate => arogenate => tyrosine (M00040)
  Ubiquinone biosynthesis, prokaryotes, chorismate (+ polyprenyl-PP) => ubiquinol (M00117)
  Pantothenate biosynthesis, valine/L-aspartate => pantothenate (M00119)
  Threonine biosynthesis, aspartate => homoserine => threonine (M00018)
  Heme biosynthesis, plants and bacteria, glutamate => heme (M00121)
  Leucine biosynthesis, 2-oxoisovalerate => 2-oxoisocaproate (M00432)
  Siroheme biosynthesis, glutamyl-tRNA => siroheme (M00846)
  dTDP-L-Rha biosynthesis, Glc-1P => dTDP-L-Rha (M00793)
  Pyocyanine biosynthesis, chorismate => pyocyanine (M00835)
  Ubiquinone biosynthesis, O2-independent, prokaryotes, chorismate (+ polyprenyl-PP) => ubiquinol (M00989)
  PQS (Pseudomonas quinolone signal) biosynthesis, anthranilate (+ octanoyl-CoA) => HHQ => PQS (M01065)
  Paerucumarin biosynthesis, tyrosine => paerucumarin (M01068)
